# Biosynthesis of secondary metabolites - Bacillus thuringiensis serovar kurstaki HD-1 (part 3 of 3)
KEGG pathway bthi01110
Organism: Bacillus thuringiensis serovar kurstaki HD-1 (Prokaryotes > Bacteria > Bacilli > Bacillus)
Genes are placed on KEGG's reference pathway by orthology. The organism may not use every step.

Further reactions:
Phosphatidylserine <=> Phosphatidylethanolamine. Phosphatidylserine <=> Phosphatidylethanolamine + CO2 (R02055, EC 4.1.1.65). Catalysed by phosphatidylserine decarboxylase: BTK_22875.
Phosphatidate <=> CDP-diacylglycerol. CTP + Phosphatidate <=> Diphosphate + CDP-diacylglycerol (R01799, EC 2.7.7.41). Catalysed by phosphatidate cytidylyltransferase: BTK_20195.
Phosphatidate <=> 1-Acyl-sn-glycerol 3-phosphate. Phosphatidate + CoA <=> 1-Acyl-sn-glycerol 3-phosphate + Acyl-CoA (R02241, EC 2.3.1.51). Catalysed by 1-acyl-sn-glycerol-3-phosphate acyltransferase: BTK_00990, BTK_01005, BTK_12305.
Phosphatidylcholine <=> 1,2-Diacyl-sn-glycerol. Phosphatidylcholine + H2O <=> 1,2-Diacyl-sn-glycerol + Choline phosphate (R01312, EC 3.1.4.3). Catalysed by phospholipase C: BTK_03835.
1,2-Diacyl-sn-glycerol <=> Phosphatidate. ATP + 1,2-Diacyl-sn-glycerol <=> ADP + Phosphatidate (R02240, EC 2.7.1.107). Catalysed by diacylglycerol kinase (ATP): BTK_01975.
Phosphatidylethanolamine <=> 1,2-Diacyl-sn-glycerol. Phosphatidylethanolamine + H2O <=> 1,2-Diacyl-sn-glycerol + Ethanolamine phosphate (R02052, EC 3.1.4.3). Catalysed by phospholipase C: BTK_03835.
ADP <=> ATP. ATP + NDP <=> ADP + Nucleoside triphosphate (R00331, EC 2.7.4.6). Catalysed by nucleoside-diphosphate kinase: ndk (BTK_08865).
L-Ornithine <=> L-Glutamate 5-semialdehyde. L-Ornithine + 2-Oxoglutarate <=> L-Glutamate 5-semialdehyde + L-Glutamate (R00667, EC 2.6.1.13). Catalysed by ornithine--oxo-acid transaminase: rocD (BTK_06585).
L-Glutamate 5-semialdehyde <=> L-Glutamyl 5-phosphate. L-Glutamate 5-semialdehyde + Orthophosphate + NADP+ <=> L-Glutamyl 5-phosphate + NADPH + H+ (R03313, EC 1.2.1.41). Catalysed by glutamate-5-semialdehyde dehydrogenase: proA (BTK_14840).
N-Acetyl-L-glutamate 5-semialdehyde <=> N-Acetyl-L-glutamate 5-phosphate. N-Acetyl-L-glutamate 5-semialdehyde + Orthophosphate + NADP+ <=> N-Acetyl-L-glutamate 5-phosphate + NADPH + H+ (R03443, EC 1.2.1.38). Catalysed by N-acetyl-gamma-glutamyl-phosphate reductase: argC (BTK_21825).
S-Adenosylmethioninamine + Putrescine <=> Spermidine. S-Adenosylmethioninamine + Putrescine <=> 5'-Methylthioadenosine + Spermidine (R01920, EC 2.5.1.16). Catalysed by spermidine synthase: BTK_28505.
sn-Glycerol 3-phosphate <=> Glycerone phosphate. sn-Glycerol 3-phosphate + NAD+ <=> Glycerone phosphate + NADH + H+ (R00842, EC 1.1.1.94). Catalysed by glycerol-3-phosphate dehydrogenase (NAD(P)+): gpsA (BTK_08815).
sn-Glycerol 3-phosphate <=> Glycerone phosphate. sn-Glycerol 3-phosphate + NADP+ <=> Glycerone phosphate + NADPH + H+ (R00844, EC 1.1.1.94). Catalysed by glycerol-3-phosphate dehydrogenase (NAD(P)+): gpsA.
sn-Glycerol 3-phosphate <=> Glycerone phosphate. sn-Glycerol 3-phosphate + FAD <=> Glycerone phosphate + FADH2 (R00848, EC 1.1.5.3). Catalysed by glycerol-3-phosphate dehydrogenase: BTK_05995.
sn-Glycerol 3-phosphate <=> 1-Acyl-sn-glycerol 3-phosphate. Acyl phosphate + sn-Glycerol 3-phosphate <=> 1-Acyl-sn-glycerol 3-phosphate + Orthophosphate (R12241, EC 2.3.1.275). Catalysed by acyl phosphate:glycerol-3-phosphate acyltransferase: BTK_19080.
D-Ribulose 5-phosphate <=> D-Xylulose 5-phosphate (R01529, EC 5.1.3.1). Catalysed by ribulose-phosphate 3-epimerase: BTK_20400.
2-Polyprenyl-6-methoxy-1,4-benzoquinone <=> 2-Polyprenyl-3-methyl-6-methoxy-1,4-benzoquinone. 2-Polyprenyl-6-methoxy-1,4-benzoquinone + S-Adenosyl-L-methionine <=> 2-Polyprenyl-3-methyl-6-methoxy-1,4-benzoquinone + S-Adenosyl-L-homocysteine (R08774). Catalysed by demethylmenaquinone methyltransferase / 2-methoxy-6-polyprenyl-1,4-benzoquinol methylase: ubiE.
D-Fructose 6-phosphate <=> D-Fructose 1,6-bisphosphate. ATP + D-Fructose 6-phosphate <=> ADP + D-Fructose 1,6-bisphosphate (R00756, EC 2.7.1.11). Catalysed by 6-phosphofructokinase 1: BTK_24135.
D-Fructose 1,6-bisphosphate <=> Glycerone phosphate + D-Glyceraldehyde 3-phosphate (R01068, EC 4.1.2.13). Catalysed by fructose-bisphosphate aldolase, class II: BTK_28250.
D-Glyceraldehyde 3-phosphate <=> Glycerone phosphate (R01015, EC 5.3.1.1). Catalysed by triosephosphate isomerase (TIM): tpiA (BTK_27095).
D-Glyceraldehyde 3-phosphate <=> 3-Phospho-D-glyceroyl phosphate. D-Glyceraldehyde 3-phosphate + Orthophosphate + NAD+ <=> 3-Phospho-D-glyceroyl phosphate + NADH + H+ (R01061, EC 1.2.1.12, 1.2.1.59). Catalysed by glyceraldehyde 3-phosphate dehydrogenase (phosphorylating): BTK_27105; glyceraldehyde-3-phosphate dehydrogenase (NAD(P)+) (phosphorylating): BTK_24050.
D-Glyceraldehyde 3-phosphate <=> 3-Phospho-D-glyceroyl phosphate. D-Glyceraldehyde 3-phosphate + Orthophosphate + NADP+ <=> 3-Phospho-D-glyceroyl phosphate + NADPH + H+ (R01063, EC 1.2.1.59). Catalysed by glyceraldehyde-3-phosphate dehydrogenase (NAD(P)+) (phosphorylating): BTK_24050.
D-Glyceraldehyde 3-phosphate + D-Fructose 6-phosphate <=> D-Erythrose 4-phosphate + D-Xylulose 5-phosphate. D-Fructose 6-phosphate + D-Glyceraldehyde 3-phosphate <=> D-Erythrose 4-phosphate + D-Xylulose 5-phosphate (R01067, EC 2.2.1.1). Catalysed by transketolase: BTK_17895, BTK_19545.
D-Glyceraldehyde 3-phosphate + Sedoheptulose 7-phosphate <=> D-Xylulose 5-phosphate + D-Ribose 5-phosphate. Sedoheptulose 7-phosphate + D-Glyceraldehyde 3-phosphate <=> D-Ribose 5-phosphate + D-Xylulose 5-phosphate (R01641, EC 2.2.1.1). Catalysed by transketolase: BTK_17895, BTK_19545.
D-Ribose 5-phosphate <=> 5-Phospho-alpha-D-ribose 1-diphosphate. ATP + D-Ribose 5-phosphate <=> AMP + 5-Phospho-alpha-D-ribose 1-diphosphate (R01049, EC 2.7.6.1). Catalysed by ribose-phosphate pyrophosphokinase: BTK_00250.
D-Ribose 5-phosphate <=> D-Ribulose 5-phosphate (R01056, EC 5.3.1.6). Catalysed by ribose 5-phosphate isomerase A: BTK_15825; ribose 5-phosphate isomerase B: BTK_28150.
D-Glyceraldehyde 3-phosphate + Sedoheptulose 7-phosphate <=> D-Erythrose 4-phosphate + D-Fructose 6-phosphate. Sedoheptulose 7-phosphate + D-Glyceraldehyde 3-phosphate <=> D-Erythrose 4-phosphate + D-Fructose 6-phosphate (R08575, EC 2.2.1.2). Catalysed by transaldolase: BTK_03790, BTK_17885.
D-Fructose 6-phosphate <=> D-Fructose 1,6-bisphosphate. D-Fructose 1,6-bisphosphate + H2O <=> D-Fructose 6-phosphate + Orthophosphate (R00762, EC 3.1.3.11). Catalysed by fructose-1,6-bisphosphatase II: BTK_26340, glpX (BTK_28235).
2-Oxoadipate <=> Glutaryl-CoA. 2-Oxoadipate + CoA + NAD+ <=> Glutaryl-CoA + CO2 + NADH + H+ (R01933, EC 1.2.1.-). Catalysed by dihydrolipoyl dehydrogenase: acoL, BTK_20945, BTK_21985; 2-oxoglutarate dehydrogenase E2 component (dihydrolipoamide succinyltransferase): BTK_07595.
Indole <=> L-Tryptophan. L-Serine + Indole <=> L-Tryptophan + H2O (R00674, EC 4.2.1.20). Catalysed by tryptophan synthase alpha chain: trpA; tryptophan synthase beta chain: BTK_07505.
S-Adenosyl-L-methionine <=> S-Adenosylmethioninamine. S-Adenosyl-L-methionine + H+ <=> S-Adenosylmethioninamine + CO2 (R00178, EC 4.1.1.50). Catalysed by S-adenosylmethionine decarboxylase: BTK_24045.
2,3,4,5-Tetrahydrodipicolinate <=> N-Acetyl-L-2-amino-6-oxopimelate. 2,3,4,5-Tetrahydrodipicolinate + Acetyl-CoA + H2O <=> N-Acetyl-L-2-amino-6-oxopimelate + CoA (R04364, EC 2.3.1.89). Catalysed by tetrahydrodipicolinate N-acetyltransferase: BTK_21005.
L-Arginine <=> Urea + L-Ornithine. L-Arginine + H2O <=> L-Ornithine + Urea (R00551, EC 3.5.3.1). Catalysed by arginase: BTK_00785.
L-Arginine <=> L-Citrulline. L-Arginine + H2O <=> L-Citrulline + Ammonia (R00552, EC 3.5.3.6). Catalysed by arginine deiminase: BTK_02510.
L-Arginine <=> Agmatine. L-Arginine <=> Agmatine + CO2 (R00566, EC 4.1.1.19). Catalysed by arginine decarboxylase: BTK_20910.
Agmatine <=> Putrescine. Agmatine + H2O <=> Putrescine + Urea (R01157, EC 3.5.3.11). Catalysed by agmatinase: BTK_28500.
Agmatine <=> N-Carbamoylputrescine. Agmatine + H2O <=> N-Carbamoylputrescine + Ammonia (R01416, EC 3.5.3.12). Catalysed by agmatine deiminase: BTK_18380, BTK_18400.
Prephenate <=> 3-(4-Hydroxyphenyl)pyruvate. Prephenate + NAD+ <=> 3-(4-Hydroxyphenyl)pyruvate + CO2 + NADH + H+ (R01728, EC 1.3.1.12). Catalysed by prephenate dehydrogenase: BTK_15010.
Isocitrate <=> Oxalosuccinate. Isocitrate + NADP+ <=> Oxalosuccinate + NADPH + H+ (R01899, EC 1.1.1.42). Catalysed by isocitrate dehydrogenase: BTK_24105.
Oxalosuccinate <=> 2-Oxoglutarate. Oxalosuccinate <=> 2-Oxoglutarate + CO2 (R00268, EC 1.1.1.42). Catalysed by isocitrate dehydrogenase: BTK_24105.
(S)-Malate <=> Oxaloacetate. (S)-Malate + Quinone <=> Oxaloacetate + Hydroquinone (R00361, EC 1.1.5.4). Catalysed by malate dehydrogenase (quinone): BTK_14925.
(S)-Malate <=> Fumarate. (S)-Malate <=> Fumarate + H2O (R01082, EC 4.2.1.2). Catalysed by fumarate hydratase, class I: BTK_02825; fumarate hydratase, class II: fumC (BTK_09905).
D-Glucose 1-phosphate <=> alpha-D-Glucose 6-phosphate (R00959, EC 5.4.2.2). Catalysed by phosphoglucomutase: BTK_25730.
alpha-D-Glucose 6-phosphate <=> beta-D-Glucose 6-phosphate (R02739, EC 5.3.1.9). Catalysed by glucose-6-phosphate isomerase: pgi (BTK_25610).
beta-D-Glucose 6-phosphate <=> D-Glucono-1,5-lactone 6-phosphate. beta-D-Glucose 6-phosphate + NADP+ <=> D-Glucono-1,5-lactone 6-phosphate + NADPH + H+ (R02736, EC 1.1.1.363, 1.1.1.49). Catalysed by glucose-6-phosphate 1-dehydrogenase: BTK_17900.
D-Glucono-1,5-lactone 6-phosphate <=> 6-Phospho-D-gluconate. D-Glucono-1,5-lactone 6-phosphate + H2O <=> 6-Phospho-D-gluconate (R02035, EC 3.1.1.31). Catalysed by 6-phosphogluconolactonase: BTK_17870.
6-Phospho-D-gluconate <=> D-Ribulose 5-phosphate. 6-Phospho-D-gluconate + NADP+ <=> D-Ribulose 5-phosphate + CO2 + NADPH + H+ (R01528, EC 1.1.1.44). Catalysed by 6-phosphogluconate dehydrogenase: BTK_12460, BTK_17890.
6-Phospho-D-gluconate <=> D-Ribulose 5-phosphate. 6-Phospho-D-gluconate + NAD+ <=> D-Ribulose 5-phosphate + CO2 + NADH + H+ (R10221, EC 1.1.1.343). Catalysed by 6-phosphogluconate dehydrogenase: BTK_12460, BTK_17890.
beta-D-Glucose 6-phosphate <=> D-Glucono-1,5-lactone 6-phosphate. beta-D-Glucose 6-phosphate + NAD+ <=> D-Glucono-1,5-lactone 6-phosphate + NADH + H+ (R10907, EC 1.1.1.363). Catalysed by glucose-6-phosphate 1-dehydrogenase: BTK_17900.
alpha-D-Glucose 6-phosphate <=> beta-D-Fructose 6-phosphate (R02740, EC 5.3.1.9). Catalysed by glucose-6-phosphate isomerase: pgi.
alpha-D-Glucose 6-phosphate <=> D-Fructose 6-phosphate (R13199, EC 5.3.1.9). Catalysed by glucose-6-phosphate isomerase: pgi.
D-Glucose 1-phosphate <=> D-Glucose 6-phosphate (R08639, EC 5.4.2.2). Catalysed by phosphoglucomutase: BTK_25730.
D-Glucose 6-phosphate <=> D-Glucose. ATP + D-Glucose <=> ADP + D-Glucose 6-phosphate (R00299, EC 2.7.1.2). Catalysed by glucokinase: BTK_22505.
D-Gluconic acid <=> 6-Phospho-D-gluconate. ATP + D-Gluconic acid <=> ADP + 6-Phospho-D-gluconate (R01737, EC 2.7.1.12). Catalysed by gluconokinase: BTK_12450, BTK_17875.
D-Glucose 6-phosphate <=> D-Fructose 6-phosphate (R00771, EC 5.3.1.9). Catalysed by glucose-6-phosphate isomerase: pgi.
1D-myo-Inositol 3-phosphate <=> myo-Inositol. 1D-myo-Inositol 3-phosphate + H2O <=> myo-Inositol + Orthophosphate (R01187, EC 3.1.3.25). Catalysed by myo-inositol-1(or 4)-monophosphatase: BTK_20890.
Starch <=> D-Glucose 1-phosphate. Starch + Orthophosphate <=> Amylose + D-Glucose 1-phosphate (R02111, EC 2.4.1.1). Catalysed by glycogen phosphorylase: BTK_25555; pullulanase: BTK_16145, BTK_24705.
Starch <=> Maltose + Dextrin. Starch <=> Dextrin + Maltose (R02112, EC 3.2.1.1, 3.2.1.133). Catalysed by alpha-amylase: BTK_18365; cyclomaltodextrinase / maltogenic alpha-amylase / neopullulanase: BTK_21170.
Maltodextrin <=> Maltose. Maltodextrin + H2O <=> Maltose (R11262, EC 3.2.1.1, 3.2.1.133). Catalysed by alpha-amylase: BTK_18365; cyclomaltodextrinase / maltogenic alpha-amylase / neopullulanase: BTK_21170.
L-Homoserine <=> O-Succinyl-L-homoserine. Succinyl-CoA + L-Homoserine <=> CoA + O-Succinyl-L-homoserine (R01777, EC 2.3.1.46). Catalysed by homoserine O-acetyltransferase/O-succinyltransferase: BTK_24860; homoserine O-succinyltransferase/O-acetyltransferase: BTK_28675.
O-Succinyl-L-homoserine <=> Succinate + L-Cystathionine. O-Succinyl-L-homoserine + L-Cysteine <=> L-Cystathionine + Succinate (R03260, EC 2.5.1.48). Catalysed by cystathionine gamma-synthase: BTK_22465.
Succinate <=> Succinyl-CoA. ATP + Succinate + CoA <=> ADP + Orthophosphate + Succinyl-CoA (R00405, EC 6.2.1.5). Catalysed by succinyl-CoA synthetase alpha subunit: BTK_20260; succinyl-CoA synthetase beta subunit: sucC (BTK_20265).
Succinate <=> Fumarate. Quinone + Succinate <=> Hydroquinone + Fumarate (R02164, EC 1.3.5.1). Catalysed by succinate dehydrogenase flavoprotein subunit: sdhA (BTK_23705); succinate dehydrogenase iron-sulfur subunit: sdhB (BTK_23700); succinate dehydrogenase cytochrome b subunit: BTK_23710.
Succinate <=> Succinyl-CoA. Succinyl-CoA + Acetate <=> Acetyl-CoA + Succinate (R10343, EC 2.8.3.18). Catalysed by succinyl-CoA:acetate CoA-transferase: BTK_10315.
L-Threonine <=> 2-Oxobutanoate. L-Threonine <=> 2-Oxobutanoate + Ammonia (R00996, EC 4.3.1.19). Catalysed by threonine dehydratase: BTK_10270, BTK_13310.
Penicillin <=> 6-Aminopenicillanate. Penicillin + H2O <=> Carboxylate + 6-Aminopenicillanate (R02170, EC 3.5.1.11). Catalysed by penicillin V amidase: BTK_05880.
Penicillin <=> Penicilloic acid. Penicillin + H2O <=> Penicilloic acid (R06363, EC 3.5.2.6). Catalysed by beta-lactamase class A: BTK_13530, BTK_13815, BTK_17180.
Fe-coproporphyrin III <=> Coproporphyrin III. Fe-coproporphyrin III + 2 H+ <=> Coproporphyrin III + Fe2+ (R11329, EC 4.99.1.9). Catalysed by protoporphyrin/coproporphyrin ferrochelatase: BTK_06160, BTK_07035.
Aminofructose 6-phosphate <=> Iminoerythrose 4-phosphate. Aminofructose 6-phosphate + D-Ribose 5-phosphate <=> Iminoerythrose 4-phosphate + Sedoheptulose 7-phosphate (R06590, EC 2.2.1.1). Catalysed by transketolase: BTK_17895, BTK_19545.
AMP <=> ADP. ATP + AMP <=> 2 ADP (R00127, EC 2.7.4.3). Catalysed by adenylate kinase: adk (BTK_00670).
IMP <=> 1-(5'-Phosphoribosyl)-5-formamido-4-imidazolecarboxamide. IMP + H2O <=> 1-(5'-Phosphoribosyl)-5-formamido-4-imidazolecarboxamide (R01127, EC 3.5.4.10). Catalysed by phosphoribosylaminoimidazolecarboxamide formyltransferase / IMP cyclohydrolase: purH (BTK_01855).
IMP <=> Xanthosine 5'-phosphate. IMP + NAD+ + H2O <=> Xanthosine 5'-phosphate + NADH + H+ (R01130, EC 1.1.1.205). Catalysed by IMP dehydrogenase: BTK_00060.
Xanthosine 5'-phosphate <=> Xanthine. Xanthosine 5'-phosphate + Diphosphate <=> Xanthine + 5-Phospho-alpha-D-ribose 1-diphosphate (R02142, EC 2.4.2.22, 2.4.2.8). Catalysed by hypoxanthine phosphoribosyltransferase: BTK_00320, BTK_25290; xanthine phosphoribosyltransferase: BTK_09140.
Xanthosine 5'-phosphate <=> Xanthosine. Xanthosine 5'-phosphate + H2O <=> Xanthosine + Orthophosphate (R02719, EC 3.1.3.5). Catalysed by 5'-nucleotidase: BTK_19570, BTK_21665, BTK_26410; 5'-nucleotidase / UDP-sugar diphosphatase: BTK_14120.
Xanthosine <=> Xanthine. Xanthosine + H2O <=> Xanthine + D-Ribose (R02143, EC 3.2.2.1). Catalysed by purine nucleosidase: BTK_15315, BTK_18805, BTK_27080.
Xanthosine <=> Xanthine. Xanthosine + Orthophosphate <=> Xanthine + alpha-D-Ribose 1-phosphate (R02297, EC 2.4.2.1). Catalysed by purine-nucleoside phosphorylase: BTK_21595; purine-nucleoside phosphorylase: deoD (BTK_08605).
L-Asparagine <=> L-Aspartate. ATP + L-Aspartate + Ammonia <=> AMP + Diphosphate + L-Asparagine (R00483, EC 6.3.1.1). Catalysed by aspartate--ammonia ligase: BTK_10085.
L-Asparagine <=> L-Aspartate. L-Asparagine + H2O <=> L-Aspartate + Ammonia (R00485, EC 3.5.1.1). Catalysed by L-asparaginase: BTK_08765.
Sulfate <=> Adenylyl sulfate. ATP + Sulfate <=> Diphosphate + Adenylyl sulfate (R00529, EC 2.7.7.4). Catalysed by sulfate adenylyltransferase: sat (BTK_08405).
L-Asparagine <=> L-Aspartate. ATP + L-Aspartate + L-Glutamine + H2O <=> AMP + Diphosphate + L-Asparagine + L-Glutamate (R00578, EC 6.3.5.4). Catalysed by asparagine synthase (glutamine-hydrolysing): BTK_06600, BTK_09825, BTK_12350, BTK_17320, BTK_30469.
N-Acetylornithine <=> L-Ornithine. N-Acetylornithine + H2O <=> Acetate + L-Ornithine (R00669, EC 3.5.1.16). Catalysed by acetylornithine deacetylase: BTK_12580.
(S)-Lactate <=> Pyruvate. (S)-Lactate + NAD+ <=> Pyruvate + NADH + H+ (R00703, EC 1.1.1.27). Catalysed by L-lactate dehydrogenase: ldh (BTK_10550), ldh (BTK_25585), ldh (BTK_26505).
Ethanol <=> Acetaldehyde. Ethanol + NAD+ <=> Acetaldehyde + NADH + H+ (R00754, EC 1.1.1.1). Catalysed by alcohol dehydrogenase: BTK_18450; S-(hydroxymethyl)glutathione dehydrogenase / alcohol dehydrogenase: BTK_14165; acetaldehyde dehydrogenase / alcohol dehydrogenase: BTK_23045; alcohol dehydrogenase, propanol-preferring: BTK_12435.
5-Phosphoribosylamine <=> 5-Phospho-alpha-D-ribose 1-diphosphate. 5-Phosphoribosylamine + Diphosphate + L-Glutamate <=> L-Glutamine + 5-Phospho-alpha-D-ribose 1-diphosphate + H2O (R01072, EC 2.4.2.14). Catalysed by amidophosphoribosyltransferase: BTK_01835.
L-Leucine <=> 4-Methyl-2-oxopentanoate. L-Leucine + H2O + NAD+ <=> 4-Methyl-2-oxopentanoate + Ammonia + NADH + H+ (R01088, EC 1.4.1.9). Catalysed by leucine dehydrogenase: BTK_21995.
L-Leucine <=> 4-Methyl-2-oxopentanoate. L-Leucine + 2-Oxoglutarate <=> 4-Methyl-2-oxopentanoate + L-Glutamate (R01090, EC 2.6.1.42). Catalysed by branched-chain amino acid aminotransferase: BTK_08275, BTK_10245.
Butanoyl-CoA <=> Crotonoyl-CoA. Butanoyl-CoA + FAD <=> FADH2 + Crotonoyl-CoA (R01175, EC 1.3.8.1). Catalysed by butyryl-CoA dehydrogenase: BTK_28280, BTK_28330.
beta-D-Glucose <=> beta-D-Glucose 6-phosphate. ATP + beta-D-Glucose <=> ADP + beta-D-Glucose 6-phosphate (R01600, EC 2.7.1.2). Catalysed by glucokinase: BTK_22505.
Apo-[acyl-carrier protein] <=> Acyl-carrier protein. CoA + Apo-[acyl-carrier protein] <=> Adenosine 3',5'-bisphosphate + Acyl-carrier protein (R01625, EC 2.7.8.7). Catalysed by holo-[acyl-carrier protein] synthase: acpS (BTK_01245).
alpha-D-Glucose <=> alpha-D-Glucose 6-phosphate. ATP + alpha-D-Glucose <=> ADP + alpha-D-Glucose 6-phosphate (R01786, EC 2.7.1.2). Catalysed by glucokinase: BTK_22505.
N-Acetylornithine <=> N-Acetyl-L-glutamate 5-semialdehyde. N-Acetylornithine + 2-Oxoglutarate <=> N-Acetyl-L-glutamate 5-semialdehyde + L-Glutamate (R02283, EC 2.6.1.11). Catalysed by acetylornithine/N-succinyldiaminopimelate aminotransferase: BTK_14665, argD (BTK_21810).
N6-Acetyl-LL-2,6-diaminoheptanedioate <=> LL-2,6-Diaminoheptanedioate. N6-Acetyl-LL-2,6-diaminoheptanedioate + H2O <=> Acetate + LL-2,6-Diaminoheptanedioate (R02733, EC 3.5.1.47). Catalysed by N-acetyldiaminopimelate deacetylase: BTK_21000.
(R,R)-Butane-2,3-diol <=> (R)-Acetoin. (R,R)-Butane-2,3-diol + NAD+ <=> (R)-Acetoin + NADH + H+ (R02946, EC 1.1.1.4). Catalysed by (R,R)-butanediol dehydrogenase / meso-butanediol dehydrogenase / diacetyl reductase: BTK_03815.
(S)-3-Hydroxybutanoyl-CoA <=> Crotonoyl-CoA. (S)-3-Hydroxybutanoyl-CoA <=> Crotonoyl-CoA + H2O (R03026, EC 4.2.1.150). Catalysed by short-chain-enoyl-CoA hydratase: BTK_17115.
(S)-2-Methylbutanoyl-CoA <=> 2-Methylbut-2-enoyl-CoA. (S)-2-Methylbutanoyl-CoA + Acceptor <=> 2-Methylbut-2-enoyl-CoA + Reduced acceptor (R03172, EC 1.3.8.1). Catalysed by butyryl-CoA dehydrogenase: BTK_28280, BTK_28330.
Links (S)-2-Methylbutanoyl-CoA and CoA. (S)-2-Methylbutanoyl-CoA + Enzyme N6-(dihydrolipoyl)lysine <=> CoA + [Dihydrolipoyllysine-residue (2-methylpropanoyl)transferase] S-(2-methylbutanoyl)dihydrolipoyllysine (R03174, EC 2.3.1.168). Catalysed by 2-oxoisovalerate dehydrogenase E2 component (dihydrolipoyl transacylase): BTK_21970.
5-Phosphoribosylamine <=> 5'-Phosphoribosylglycinamide. ATP + 5-Phosphoribosylamine + Glycine <=> ADP + Orthophosphate + 5'-Phosphoribosylglycinamide (R04144, EC 6.3.4.13). Catalysed by phosphoribosylamine---glycine ligase: BTK_01860.
5'-Phosphoribosyl-N-formylglycinamide <=> 2-(Formamido)-N1-(5'-phosphoribosyl)acetamidine. ATP + 5'-Phosphoribosyl-N-formylglycinamide + L-Glutamine + H2O <=> ADP + Orthophosphate + 2-(Formamido)-N1-(5'-phosphoribosyl)acetamidine + L-Glutamate (R04463, EC 6.3.5.3). Catalysed by phosphoribosylformylglycinamidine synthase subunit PurS: BTK_01820; phosphoribosylformylglycinamidine synthase subunit PurQ / glutaminase: BTK_01825; phosphoribosylformylglycinamidine synthase subunit PurL: BTK_01830.
2-(Formamido)-N1-(5'-phosphoribosyl)acetamidine <=> Aminoimidazole ribotide. ATP + 2-(Formamido)-N1-(5'-phosphoribosyl)acetamidine <=> ADP + Orthophosphate + Aminoimidazole ribotide (R04208, EC 6.3.3.1). Catalysed by phosphoribosylformylglycinamidine cyclo-ligase: BTK_01840.
Aminoimidazole ribotide <=> 5-Carboxyamino-1-(5-phospho-D-ribosyl)imidazole. ATP + Aminoimidazole ribotide + HCO3- <=> ADP + Orthophosphate + 5-Carboxyamino-1-(5-phospho-D-ribosyl)imidazole (R07404, EC 6.3.4.18). Catalysed by 5-(carboxyamino)imidazole ribonucleotide synthase: BTK_01805.
5-Carboxyamino-1-(5-phospho-D-ribosyl)imidazole <=> 1-(5-Phospho-D-ribosyl)-5-amino-4-imidazolecarboxylate (R07405, EC 5.4.99.18). Catalysed by 5-(carboxyamino)imidazole ribonucleotide mutase: BTK_01800.
1-(5-Phospho-D-ribosyl)-5-amino-4-imidazolecarboxylate <=> 1-(5'-Phosphoribosyl)-5-amino-4-(N-succinocarboxamide)-imidazole. ATP + 1-(5-Phospho-D-ribosyl)-5-amino-4-imidazolecarboxylate + L-Aspartate <=> ADP + Orthophosphate + 1-(5'-Phosphoribosyl)-5-amino-4-(N-succinocarboxamide)-imidazole (R04591, EC 6.3.2.6). Catalysed by phosphoribosylaminoimidazole-succinocarboxamide synthase: BTK_01815.
1-(5'-Phosphoribosyl)-5-amino-4-(N-succinocarboxamide)-imidazole <=> 1-(5'-Phosphoribosyl)-5-amino-4-imidazolecarboxamide. 1-(5'-Phosphoribosyl)-5-amino-4-(N-succinocarboxamide)-imidazole <=> Fumarate + 1-(5'-Phosphoribosyl)-5-amino-4-imidazolecarboxamide (R04559, EC 4.3.2.2). Catalysed by adenylosuccinate lyase: BTK_01810.
1-(5'-Phosphoribosyl)-5-amino-4-imidazolecarboxamide <=> 1-(5'-Phosphoribosyl)-5-formamido-4-imidazolecarboxamide. 10-Formyltetrahydrofolate + 1-(5'-Phosphoribosyl)-5-amino-4-imidazolecarboxamide <=> Tetrahydrofolate + 1-(5'-Phosphoribosyl)-5-formamido-4-imidazolecarboxamide (R04560, EC 2.1.2.3). Catalysed by phosphoribosylaminoimidazolecarboxamide formyltransferase / IMP cyclohydrolase: purH.
N6-Acetyl-LL-2,6-diaminoheptanedioate <=> N-Acetyl-L-2-amino-6-oxopimelate. N6-Acetyl-LL-2,6-diaminoheptanedioate + 2-Oxoglutarate <=> N-Acetyl-L-2-amino-6-oxopimelate + L-Glutamate (R04467, EC 2.6.1.-). Catalysed by aminotransferase: BTK_21145.
2-Octaprenyl-6-methoxy-1,4-benzoquinone <=> 2-Octaprenyl-3-methyl-6-methoxy-1,4-benzoquinone. 2-Octaprenyl-6-methoxy-1,4-benzoquinone + S-Adenosyl-L-methionine <=> 2-Octaprenyl-3-methyl-6-methoxy-1,4-benzoquinone + S-Adenosyl-L-homocysteine (R04990). Catalysed by demethylmenaquinone methyltransferase / 2-methoxy-6-polyprenyl-1,4-benzoquinol methylase: ubiE.
meso-2,3-Butanediol <=> (S)-Acetoin. meso-2,3-Butanediol + NAD+ <=> (S)-Acetoin + NADH + H+ (R10504, EC 1.1.1.-). Catalysed by (R,R)-butanediol dehydrogenase / meso-butanediol dehydrogenase / diacetyl reductase: BTK_03815.
Links Sinigrin and Sinigrin-6-phosphate. Sinigrin + Protein N(pi)-phospho-L-histidine <=> Sinigrin-6-phosphate + Protein histidine (R13791, EC 2.7.1.-). Catalysed by beta-glucoside PTS system EIICBA component: BTK_31094.
UDP-glucose <=> D-Glucose 1-phosphate. UTP + D-Glucose 1-phosphate <=> Diphosphate + UDP-glucose (R00289, EC 2.7.7.9). Catalysed by UTP--glucose-1-phosphate uridylyltransferase: BTK_25725, BTK_27915.
Sucrose <=> D-Fructose. Sucrose + H2O <=> D-Fructose + D-Glucose (R00801, EC 3.2.1.20). Catalysed by alpha-glucosidase: BTK_02555.
(S)-3-Methyl-2-oxopentanoic acid + Enzyme N6-(lipoyl)lysine <=> [Dihydrolipoyllysine-residue (2-methylpropanoyl)transferase] S-(2-methylbutanoyl)dihydrolipoyllysine + CO2 (R04225, EC 1.2.4.4). Catalysed by 2-oxoisovalerate dehydrogenase E1 component subunit alpha: BTK_21980; 2-oxoisovalerate dehydrogenase E1 component subunit beta: BTK_21975.
Enzyme N6-(dihydrolipoyl)lysine + NAD+ <=> Enzyme N6-(lipoyl)lysine + NADH + H+ (R07618, EC 1.8.1.4). Catalysed by dihydrolipoyl dehydrogenase: acoL, BTK_20945, BTK_21985.
Sinigrin-6-phosphate + H2O <=> Allyl isothiocyanate + Sulfate + D-Glucose 6-phosphate (R13792, EC 3.2.1.86). Catalysed by 6-phospho-beta-glucosidase: BTK_19895, BTK_31099.

Other genes on the map:
BTK_28880: nitric-oxide synthase [K00491; EC 1.14.14.47]
BTK_20360: phosphate acyltransferase [K03621; EC 2.3.1.274]
BTK_10865: acyl carrier protein [K24111]

Modules complete in this genome:
Lysine biosynthesis, DAP aminotransferase pathway, aspartate => lysine (M00527)
Valine/isoleucine biosynthesis, pyruvate => valine / 2-oxobutanoate => isoleucine (M00019)
Cysteine biosynthesis, serine => cysteine (M00021)
Shikimate pathway, phosphoenolpyruvate + erythrose-4P => chorismate (M00022)
Tryptophan biosynthesis, chorismate => tryptophan (M00023)
Riboflavin biosynthesis, plants and bacteria, GTP => riboflavin/FMN/FAD (M00125)
C10-C20 isoprenoid biosynthesis, bacteria (M00364)
Histidine biosynthesis, PRPP => histidine (M00026)
Glyoxylate cycle (M00012)
Menaquinone biosynthesis, chorismate (+ polyprenyl-PP) => menaquinol (M00116)
Pantothenate biosynthesis, valine/L-aspartate => pantothenate (M00119)
Threonine biosynthesis, aspartate => homoserine => threonine (M00018)
C5 isoprenoid biosynthesis, non-mevalonate pathway (M00096)
Leucine biosynthesis, 2-oxoisovalerate => 2-oxoisocaproate (M00432)
Siroheme biosynthesis, glutamyl-tRNA => siroheme (M00846)
dTDP-L-Rha biosynthesis, Glc-1P => dTDP-L-Rha (M00793)
Petrobactin biosynthesis, spermidine => petrobactin (M01060)
